histidine synthesis in Arabidopsis thaliana
Subsystem of Arnold2014_M_Cntl (HAHerrmann/FluxSamplingCol0Fum2), a genome-scale metabolic model of Arabidopsis thaliana. It holds 10 reactions and 11 genes.

1. ATP PR-transferase, EC 2.4.2.17
   5-Phosphoribosyl 1-pyrophosphate + Adenosine triphosphate -> H+, proton + Diphosphate, Pyrophosphate + 5-Phosphoribosyl-ATP  (chloroplast)
   Genes: ATP-PRT1 or ATP-PRT2

2. Pr-ATP diphosphatase, EC 3.6.1.31
   H2O, water + 5-Phosphoribosyl-ATP -> 2 H+, proton + Diphosphate, Pyrophosphate + 5-Phosphoribosyl-AMP  (chloroplast)
   Genes: AT-IE

3. Pr-AMP cyclohydrolase, EC 3.5.4.19
   H2O, water + 5-Phosphoribosyl-AMP -> 1-(5-Phosphoribosyl)-5-[(5-phosphoribosylamino)methylideneamino]imidazole-4-carboxamide  (chloroplast)
   Genes: AT-IE

4. P-AICAR-P isomerase, EC 5.3.1.16
   1-(5-Phosphoribosyl)-5-[(5-phosphoribosylamino)methylideneamino]imidazole-4-carboxamide -> 5-[(5-phospho-1-deoxyribulos-1-ylamino)methylideneamino]-1-(5-phosphoribosyl)imidazole-4-carboxamide  (chloroplast)
   Genes: APG10

5. ImGP synthase, EC 2.4.2.-, 4.1.3.-
   Glutamine + 5-[(5-phospho-1-deoxyribulos-1-ylamino)methylideneamino]-1-(5-phosphoribosyl)imidazole-4-carboxamide -> Glutamate + Erythro-1-imidazol-4-glycerol 3-phosphate + 5-Amino-1-(5-Phospho-D-ribosyl)imidazole-4-carboxamide  (chloroplast)
   Genes: AT-HF

6. ImGP dehydratase, EC 4.2.1.19
   Erythro-1-imidazol-4-glycerol 3-phosphate -> H2O, water + Imidazole acetol-phosphate  (chloroplast)
   Genes: IGPD or HISN5B

7. Hisol-P phosphatase, EC 3.1.3.15
   H2O, water + Histidinol phosphate -> Orthophosphate + Histidinol  (chloroplast)
   Genes: IMPL2

8. Hisol-P dehydrogenase, EC 1.1.1.23
   Nicotinamide adenine dinucleotide + Histidinol -> 2 H+, proton + Histidinal + Nicotinamide adenine dinucleotide - reduced  (chloroplast)
   Genes: HDH

9. Hisal-P dehydrogenase, EC 1.1.1.23
   Histidinal + H2O, water + Nicotinamide adenine dinucleotide -> Nicotinamide adenine dinucleotide - reduced + Histidine + H+, proton  (chloroplast)
   Genes: HDH

10. Hisol-P transaminase, EC 2.6.1.9
   Imidazole acetol-phosphate + Glutamate -> alpha-Ketoglutarate, 2-Oxoglutarate + Histidinol phosphate  (chloroplast)
   Genes: HPA1 or HISN6B

Genes: ATP-PRT1, ATP-PRT2, AT-IE, APG10, AT-HF, IGPD, HISN5B, HPA1, HISN6B, IMPL2, HDH